Cardiolipin Biosynthesis CL(20:0/20:3(8Z,11Z,14Z)/20:5(5Z,8Z,11Z,14Z,17Z)/20:5(5Z,8Z,11Z,14Z,17Z)) (SMP0086648, PW087667)

Organism: Caenorhabditis elegans
Category: Metabolite Pathway / Metabolic

Summary
Cardiolipin (CL) is an important component of the inner mitochondrial membrane where it constitutes about 20% of the total lipid composition. It is essential for the optimal function of numerous enzymes that are involved in mitochondrial energy metabolism (Wikipedia). Cardiolipin biosynthesis occurs mainly in the mitochondria, but there also exists an alternative synthesis route for CDP-diacylglycerol that takes place in the endoplasmic reticulum. This second route may supplement this pathway. All membrane-localized enzymes are coloured dark green in the image. First, dihydroxyacetone phosphate (or glycerone phosphate) from glycolysis is used by the cytosolic enzyme glycerol-3-phosphate dehydrogenase [NAD(+)] to synthesize sn-glycerol 3-phosphate. Second, the mitochondrial outer membrane enzyme glycerol-3-phosphate acyltransferase esterifies an acyl-group to the sn-1 position of sn-glycerol 3-phosphate to form 1-acyl-sn-glycerol 3-phosphate (lysophosphatidic acid or LPA). Third, the enzyme 1-acyl-sn-glycerol-3-phosphate acyltransferase converts LPA into phosphatidic acid (PA or 1,2-diacyl-sn-glycerol 3-phosphate) by esterifying an acyl-group to the sn-2 position of the glycerol backbone. PA is then transferred to the inner mitochondrial membrane to continue cardiolipin synthesis. Fourth, magnesium-dependent phosphatidate cytidylyltransferase catalyzes the conversion of PA into CDP-diacylglycerol. Fifth, CDP-diacylglycerol--glycerol-3-phosphate 3-phosphatidyltransferase synthesizes phosphatidylglycerophosphate (PGP). Sixth, phosphatidylglycerophosphatase and protein-tyrosine phosphatase dephosphorylates PGP to form phosphatidylglycerol (PG). Last, cardiolipin synthase catalyzes the synthesis of cardiolipin by transferring a phosphatidyl group from a second CDP-diacylglycerol to PG.

Reactions
1. NADH + Dihydroxyacetone phosphate + Hydrogen Ion => NAD + Glycerol 3-phosphate; catalyst: Glycerol-3-phosphate dehydrogenase [NAD(+)], cytoplasmic (gpdh-2)
2. Eicosanoyl-CoA + Glycerol 3-phosphate => Coenzyme A + LPA(20:0/0:0); catalyst: Probable glycerol-3-phosphate acyltransferase, mitochondrial (acl-6)
3. LPA(20:0/0:0) + Dihomo-gamma-Linolenoyl-CoA => Coenzyme A + PA(20:0/20:3(8Z,11Z,14Z)); catalyst: Putative 1-acyl-sn-glycerol-3-phosphate acyltransferase acl-1 (acl-1)
4. Transport: PA(20:0/20:3(8Z,11Z,14Z)) [Mitochondrial Outer Membrane] => PA(20:0/20:3(8Z,11Z,14Z)) [Mitochondrial Inner Membrane]
5. Cytidine triphosphate + PA(20:0/20:3(8Z,11Z,14Z)) => Pyrophosphate + CDP-DG(20:0/20:3(8Z,11Z,14Z)); catalyst: Phosphatidate cytidylyltransferase (cdgs-1); EC 2.7.7.41
6. CDP-DG(20:0/20:3(8Z,11Z,14Z)) + Glycerol 3-phosphate => Cytidine monophosphate + PGP(20:0/20:3(8Z,11Z,14Z)); catalyst: CDP-diacylglycerol--glycerol-3-phosphate 3-phosphatidyltransferase (pgs-1); EC 2.7.8.5
7. Water + PGP(20:0/20:3(8Z,11Z,14Z)) => PG(20:0/20:3(8Z,11Z,14Z)) + Phosphate; catalyst: Uncharacterized protein (F13D11.3)
8. PG(20:0/20:3(8Z,11Z,14Z)) + CDP-DG(20:5(5Z,8Z,11Z,14Z,17Z)/20:5(5Z,8Z,11Z,14Z,17Z)) => Cytidine monophosphate + CL(20:0/20:3(8Z,11Z,14Z)/20:5(5Z,8Z,11Z,14Z,17Z)/20:5(5Z,8Z,11Z,14Z,17Z)); catalyst: Probable cardiolipin synthase (CMP-forming) (crls-1)

Linked pathways
Glycolysis via Dihydroxyacetone phosphate

Proteins
Probable glycerol-3-phosphate dehydrogenase 2 (gpdh-2, P34517); Probable cardiolipin synthase (CMP-forming) (crls-1, O01916); Uncharacterized protein (F13D11.3, Q19388); CDP-diacylglycerol--glycerol-3-phosphate 3-phosphatidyltransferase (pgs-1, Q9BL79); Phosphatidate cytidylyltransferase (cdgs-1, P53439); Putative 1-acyl-sn-glycerol-3-phosphate acyltransferase acl-1 (acl-1, Q93841); Probable glycerol-3-phosphate acyltransferase, mitochondrial (acl-6, Q22949)

Metabolites
CDP-DG(20:0/20:3(8Z,11Z,14Z)); CDP-DG(20:5(5Z,8Z,11Z,14Z,17Z)/20:5(5Z,8Z,11Z,14Z,17Z)); CL(20:0/20:3(8Z,11Z,14Z)/20:5(5Z,8Z,11Z,14Z,17Z)/20:5(5Z,8Z,11Z,14Z,17Z)); Coenzyme A; Cytidine monophosphate; Cytidine triphosphate; Dihomo-gamma-Linolenoyl-CoA; Dihydroxyacetone phosphate; Eicosanoyl-CoA; Glycerol 3-phosphate; Hydrogen Ion; LPA(20:0/0:0); NAD; NADH; PA(20:0/20:3(8Z,11Z,14Z)); PG(20:0/20:3(8Z,11Z,14Z)); PGP(20:0/20:3(8Z,11Z,14Z)); Phosphate; Pyrophosphate; Water

References
PMID 22409430, PMID 28978773, PMID 26121959, PMID 7906398, PMID 9851916, PMID 24449268